A KEGG organism pathway
Organism: Streptosporangium roseum (Prokaryotes > Bacteria > Actinomycetota > Streptosporangium) (part 1 of 3)
Derived from the reference map by orthology, which does not show that the pathway is active here.

## Reaction sequence 1
1) beta-D-Glucose 6-phosphate <=> D-Glucono-1,5-lactone 6-phosphate. beta-D-Glucose 6-phosphate + NADP+ <=> D-Glucono-1,5-lactone 6-phosphate + NADPH + H+ (R02736, EC 1.1.1.363, 1.1.1.49). Catalysed by glucose-6-phosphate 1-dehydrogenase: Sros_3374, Sros_6016. Alternatively: beta-D-Glucose 6-phosphate + NAD+ <=> D-Glucono-1,5-lactone 6-phosphate + NADH + H+ (R10907, EC 1.1.1.363). Catalysed by glucose-6-phosphate 1-dehydrogenase: Sros_3374, Sros_6016.
2) D-Glucono-1,5-lactone 6-phosphate <=> 6-Phospho-D-gluconate. D-Glucono-1,5-lactone 6-phosphate + H2O <=> 6-Phospho-D-gluconate (R02035, EC 3.1.1.31). Catalysed by 6-phosphogluconolactonase: Sros_6018; 6-phosphogluconolactonase: Sros_2754.
3) 6-Phospho-D-gluconate <=> D-Ribulose 5-phosphate. 6-Phospho-D-gluconate + NADP+ <=> D-Ribulose 5-phosphate + CO2 + NADPH + H+ (R01528, EC 1.1.1.44). Catalysed by 6-phosphogluconate dehydrogenase: Sros_0004, Sros_3959. Alternatively: 6-Phospho-D-gluconate + NAD+ <=> D-Ribulose 5-phosphate + CO2 + NADH + H+ (R10221, EC 1.1.1.343). Catalysed by 6-phosphogluconate dehydrogenase: Sros_0004, Sros_3959.
4) D-Ribulose 5-phosphate <=> D-Xylulose 5-phosphate (R01529, EC 5.1.3.1). Catalysed by ribulose-phosphate 3-epimerase: Sros_2830.
5) From the product of step 3: D-Ribulose 5-phosphate <=> D-Ribose 5-phosphate. D-Ribose 5-phosphate <=> D-Ribulose 5-phosphate (R01056, EC 5.3.1.6). Catalysed by ribose 5-phosphate isomerase B: Sros_7320.
6) D-Ribose 5-phosphate + D-Xylulose 5-phosphate <=> Sedoheptulose 7-phosphate + D-Glyceraldehyde 3-phosphate. Sedoheptulose 7-phosphate + D-Glyceraldehyde 3-phosphate <=> D-Ribose 5-phosphate + D-Xylulose 5-phosphate (R01641, EC 2.2.1.1). Catalysed by transketolase: Sros_6013.
7) Sedoheptulose 7-phosphate + D-Glyceraldehyde 3-phosphate <=> D-Erythrose 4-phosphate + D-Fructose 6-phosphate (R08575, EC 2.2.1.2). Catalysed by transaldolase: Sros_6014.
8) D-Erythrose 4-phosphate + D-Xylulose 5-phosphate <=> D-Fructose 6-phosphate + D-Glyceraldehyde 3-phosphate. D-Fructose 6-phosphate + D-Glyceraldehyde 3-phosphate <=> D-Erythrose 4-phosphate + D-Xylulose 5-phosphate (R01067, EC 2.2.1.1). Catalysed by transketolase: Sros_6013.
9) D-Fructose 6-phosphate <=> alpha-D-Glucose 6-phosphate. alpha-D-Glucose 6-phosphate <=> D-Fructose 6-phosphate (R13199, EC 5.3.1.9). Catalysed by glucose-6-phosphate isomerase: Sros_6015; glucose/mannose-6-phosphate isomerase: Sros_1389.
10) alpha-D-Glucose 6-phosphate <=> beta-D-Glucose 6-phosphate (R02739, EC 5.3.1.9). Catalysed by glucose-6-phosphate isomerase: Sros_6015; glucose/mannose-6-phosphate isomerase: Sros_1389.

## Reaction sequence 2
1) beta-D-Glucose 6-phosphate <=> D-Glucono-1,5-lactone 6-phosphate. Reaction R02736 (Sros_3374, Sros_6016), as in step 1 of reaction sequence 1.
2) D-Glucono-1,5-lactone 6-phosphate <=> 6-Phospho-D-gluconate. Reaction R02035 (Sros_6018, Sros_2754), as in step 2 of reaction sequence 1.
3) 6-Phospho-D-gluconate <=> 2-Dehydro-3-deoxy-6-phospho-D-gluconate. 6-Phospho-D-gluconate <=> 2-Dehydro-3-deoxy-6-phospho-D-gluconate + H2O (R02036, EC 4.2.1.12). Catalysed by phosphogluconate dehydratase: Sros_3373.
4) 2-Dehydro-3-deoxy-6-phospho-D-gluconate <=> D-Glyceraldehyde 3-phosphate + Pyruvate (R05605, EC 4.1.2.14). Catalysed by 2-dehydro-3-deoxyphosphogluconate aldolase / (4S)-4-hydroxy-2-oxoglutarate aldolase: Sros_3371.

## Reaction sequence 3
1) Nitrate <=> Nitrite. Nitrite + Acceptor + H2O <=> Nitrate + Reduced acceptor (R00798, EC 1.7.99.-). Catalysed by assimilatory nitrate reductase electron transfer subunit: Sros_5925; nitrate reductase / nitrite oxidoreductase, alpha subunit: Sros_1924, Sros_5441; nitrate reductase / nitrite oxidoreductase, beta subunit: Sros_1923, Sros_5442; assimilatory nitrate reductase catalytic subunit: Sros_5926; nitrate reductase gamma subunit: Sros_1921, Sros_5444. Alternatively: Nitrate + Hydroquinone <=> Nitrite + Quinone + H2O (R09497, EC 1.7.5.1). Catalysed by nitrate reductase / nitrite oxidoreductase, alpha subunit: Sros_1924, Sros_5441; nitrate reductase / nitrite oxidoreductase, beta subunit: Sros_1923, Sros_5442; nitrate reductase gamma subunit: Sros_1921, Sros_5444.
2) Nitrite <=> Ammonia. Ammonia + 3 NAD+ + 2 H2O <=> Nitrite + 3 NADH + 3 H+ (R00787, EC 1.7.1.15). Catalysed by nitrite reductase (NADH) large subunit: Sros_5924; nitrite reductase (NADH) small subunit: Sros_5923.

## Reaction sequence 4
1) Acetyl-CoA <=> Acetyl phosphate. Acetyl-CoA + Orthophosphate <=> CoA + Acetyl phosphate (R00230, EC 2.3.1.8). Catalysed by phosphate acetyltransferase: Sros_7971.
2) Acetyl phosphate <=> Acetate. ATP + Acetate <=> ADP + Acetyl phosphate (R00315, EC 2.7.2.1). Catalysed by acetate kinase: Sros_7535, Sros_7970.

## Reaction sequence 5
1) Phosphoenolpyruvate + CO2 <=> Oxaloacetate. Orthophosphate + Oxaloacetate <=> H2O + Phosphoenolpyruvate + CO2 (R00345, EC 4.1.1.31). Catalysed by phosphoenolpyruvate carboxylase: Sros_1323.
2) Oxaloacetate <=> (S)-Malate. (S)-Malate + NAD+ <=> Oxaloacetate + NADH + H+ (R00342, EC 1.1.1.37). Catalysed by malate dehydrogenase: Sros_1259.

## Reaction sequence 6 (genes listed for only part of it)
1) Acetyl-CoA <=> Pyruvate. 2 Reduced ferredoxin + Acetyl-CoA + CO2 + 2 H+ <=> 2 Oxidized ferredoxin + Pyruvate + CoA (R01196, EC 1.2.7.11). Catalysed by 2-oxoglutarate/2-oxoacid ferredoxin oxidoreductase subunit alpha: Sros_0661; 2-oxoglutarate/2-oxoacid ferredoxin oxidoreductase subunit beta: Sros_0660.
2) Pyruvate <=> Phosphoenolpyruvate. ATP + Pyruvate + H2O <=> AMP + Phosphoenolpyruvate + Orthophosphate (R00199, EC 2.7.9.2). Catalysed by pyruvate, water dikinase: Sros_5147. Alternatively: ATP + Pyruvate + Orthophosphate <=> AMP + Phosphoenolpyruvate + Diphosphate (R00206, EC 2.7.9.1). Catalysed by pyruvate, orthophosphate dikinase: Sros_2347.
3) Phosphoenolpyruvate <=> Oxaloacetate. Reaction R00345 (Sros_1323), as in step 1 of reaction sequence 5.
- Alternative to steps 2-3: Pyruvate <=> Oxaloacetate. ATP + Pyruvate + HCO3- <=> ADP + Orthophosphate + Oxaloacetate (R00344, EC 6.4.1.1). Catalysed by pyruvate carboxylase subunit A: Sros_0567.
4) Oxaloacetate <=> (S)-Malate. Reaction R00342 (Sros_1259), as in step 2 of reaction sequence 5.
5) (S)-Malate <=> Fumarate. (S)-Malate <=> Fumarate + H2O (R01082, EC 4.2.1.2). Catalysed by fumarate hydratase, class I: Sros_8500; fumarate hydratase, class II: Sros_8511.
6) Fumarate <=> Succinate. Quinone + Succinate <=> Hydroquinone + Fumarate (R02164, EC 1.3.5.1). Catalysed by succinate dehydrogenase flavoprotein subunit: Sros_8457, Sros_8464; succinate dehydrogenase iron-sulfur subunit: Sros_8456, Sros_8465; succinate dehydrogenase cytochrome b subunit: Sros_8458.
7) Succinate <=> Succinyl-CoA. ATP + Succinate + CoA <=> ADP + Orthophosphate + Succinyl-CoA (R00405, EC 6.2.1.5). Catalysed by succinyl-CoA synthetase alpha subunit: Sros_1244; succinyl-CoA synthetase beta subunit: Sros_1243.
8) Succinyl-CoA <=> 2-Oxoglutarate. 2 Reduced ferredoxin + Succinyl-CoA + CO2 + 2 H+ <=> 2 Oxidized ferredoxin + 2-Oxoglutarate + CoA (R01197, EC 1.2.7.11, 1.2.7.3). Catalysed by 2-oxoglutarate/2-oxoacid ferredoxin oxidoreductase subunit alpha: Sros_0661; 2-oxoglutarate/2-oxoacid ferredoxin oxidoreductase subunit beta: Sros_0660.
9) 2-Oxoglutarate <=> Isocitrate. Isocitrate + NADP+ <=> 2-Oxoglutarate + CO2 + NADPH + H+ (R00267, EC 1.1.1.42). Catalysed by isocitrate dehydrogenase: Sros_1254.
10) Isocitrate <=> cis-Aconitate. Isocitrate <=> cis-Aconitate + H2O (R01900, EC 4.2.1.3). Catalysed by aconitate hydratase A / 2-methylisocitrate dehydratase: Sros_6743.
11) cis-Aconitate <=> Citrate. Citrate <=> cis-Aconitate + H2O (R01325, EC 4.2.1.3). Catalysed by aconitate hydratase A / 2-methylisocitrate dehydratase: Sros_6743.
12) Citrate <=> (3S)-Citryl-CoA. Reaction R01322. No gene is listed for this step.
13) (3S)-Citryl-CoA <=> Oxaloacetate + Acetyl-CoA. Reaction R00354. No gene is listed for this step.

## Reaction sequence 7 (genes listed for only part of it)
1) CO2 + D-Ribulose 1,5-bisphosphate <=> 3-Phospho-D-glycerate. Reaction R00024. No gene is listed for this step.
2) 3-Phospho-D-glycerate <=> 3-Phospho-D-glyceroyl phosphate. ATP + 3-Phospho-D-glycerate <=> ADP + 3-Phospho-D-glyceroyl phosphate (R01512, EC 2.7.2.3). Catalysed by phosphoglycerate kinase: Sros_6037.
3) 3-Phospho-D-glyceroyl phosphate <=> D-Glyceraldehyde 3-phosphate. D-Glyceraldehyde 3-phosphate + Orthophosphate + NAD+ <=> 3-Phospho-D-glyceroyl phosphate + NADH + H+ (R01061, EC 1.2.1.12). Catalysed by glyceraldehyde 3-phosphate dehydrogenase (phosphorylating): Sros_4316, Sros_6038.
4) D-Glyceraldehyde 3-phosphate <=> Glycerone phosphate (R01015, EC 5.3.1.1). Catalysed by triosephosphate isomerase (TIM): Sros_6036.
5) D-Glyceraldehyde 3-phosphate + Glycerone phosphate <=> D-Fructose 1,6-bisphosphate. D-Fructose 1,6-bisphosphate <=> Glycerone phosphate + D-Glyceraldehyde 3-phosphate (R01068, EC 4.1.2.13). Catalysed by fructose-bisphosphate aldolase, class II: Sros_0391, Sros_1163.
6) D-Fructose 1,6-bisphosphate <=> D-Fructose 6-phosphate. D-Fructose 1,6-bisphosphate + H2O <=> D-Fructose 6-phosphate + Orthophosphate (R00762, EC 3.1.3.11). Catalysed by fructose-1,6-bisphosphatase II: Sros_8487.
7) D-Fructose 6-phosphate + D-Glyceraldehyde 3-phosphate <=> D-Erythrose 4-phosphate + D-Xylulose 5-phosphate. Reaction R01067 (Sros_6013), as in step 8 of reaction sequence 1.
8) D-Erythrose 4-phosphate + Glycerone phosphate <=> Sedoheptulose 1,7-bisphosphate. Sedoheptulose 1,7-bisphosphate <=> Glycerone phosphate + D-Erythrose 4-phosphate (R01829, EC 4.1.2.13). Catalysed by fructose-bisphosphate aldolase, class II: Sros_0391, Sros_1163.
9) From the product of step 7: D-Erythrose 4-phosphate + D-Fructose 6-phosphate <=> Sedoheptulose 7-phosphate + D-Glyceraldehyde 3-phosphate. Reaction R08575 (Sros_6014), as in step 7 of reaction sequence 1.
10) From the product of step 8: Sedoheptulose 1,7-bisphosphate <=> Sedoheptulose 7-phosphate. Reaction R01845. No gene is listed for this step.
11) Sedoheptulose 7-phosphate + D-Glyceraldehyde 3-phosphate <=> D-Ribose 5-phosphate + D-Xylulose 5-phosphate. Reaction R01641 (Sros_6013), as in step 6 of reaction sequence 1.
12) D-Ribose 5-phosphate <=> D-Ribulose 5-phosphate. Reaction R01056 (Sros_7320), as in step 5 of reaction sequence 1.
13) From the product of step 11: D-Xylulose 5-phosphate <=> D-Ribulose 5-phosphate. Reaction R01529 (Sros_2830), as in step 4 of reaction sequence 1.
14) D-Ribulose 5-phosphate <=> D-Ribulose 1,5-bisphosphate. Reaction R01523. No gene is listed for this step.

## Reaction sequence 8 (genes listed for only part of it)
1) Catechol <=> 2-Hydroxymuconate semialdehyde. Reaction R00816. No gene is listed for this step.
2) 2-Hydroxymuconate semialdehyde <=> 2-Hydroxymuconate. 2-Hydroxymuconate semialdehyde + NAD+ + H2O <=> 2-Hydroxymuconate + NADH + H+ (R02762, EC 1.2.1.85). Catalysed by aminomuconate-semialdehyde/2-hydroxymuconate-6-semialdehyde dehydrogenase: Sros_7502, Sros_9116.
3) 2-Hydroxymuconate <=> gamma-Oxalocrotonate. Reaction R03966. No gene is listed for this step.
4) gamma-Oxalocrotonate <=> 2-Hydroxy-2,4-pentadienoate. gamma-Oxalocrotonate <=> 2-Hydroxy-2,4-pentadienoate + CO2 (R02602, EC 4.1.1.77). Catalysed by 2-oxo-3-hexenedioate decarboxylase: Sros_9112.
- Alternative to steps 2-4: 2-Hydroxymuconate semialdehyde <=> 2-Hydroxy-2,4-pentadienoate. 2-Hydroxy-2,4-pentadienoate + Formate <=> 2-Hydroxymuconate semialdehyde + H2O (R02604, EC 3.7.1.9). Catalysed by 2-hydroxymuconate-semialdehyde hydrolase: Sros_4719.
5) 2-Hydroxy-2,4-pentadienoate <=> 4-Hydroxy-2-oxopentanoate. 2-Hydroxy-2,4-pentadienoate + H2O <=> 4-Hydroxy-2-oxopentanoate (R02601, EC 4.2.1.80). Catalysed by 2-keto-4-pentenoate hydratase: Sros_9115.
6) 4-Hydroxy-2-oxopentanoate <=> Pyruvate + Acetaldehyde. Acetaldehyde + Pyruvate <=> 4-Hydroxy-2-oxopentanoate (R00750, EC 4.1.3.39). Catalysed by 4-hydroxy 2-oxovalerate aldolase: Sros_9113.
7) Acetaldehyde <=> Acetyl-CoA. Acetaldehyde + CoA + NAD+ <=> Acetyl-CoA + NADH + H+ (R00228, EC 1.2.1.10). Catalysed by acetaldehyde dehydrogenase: Sros_9114.
8) New starting compound: 4-Methylcatechol <=> 2-Hydroxy-5-methyl-cis,cis-muconic semialdehyde. Reaction R05295. No gene is listed for this step.
9) 2-Hydroxy-5-methyl-cis,cis-muconic semialdehyde <=> 2-Hydroxy-5-methyl-cis,cis-muconate. 2-Hydroxy-5-methyl-cis,cis-muconic semialdehyde + NAD+ + H2O <=> 2-Hydroxy-5-methyl-cis,cis-muconate + NADH + H+ (R05353, EC 1.2.1.85). Catalysed by aminomuconate-semialdehyde/2-hydroxymuconate-6-semialdehyde dehydrogenase: Sros_7502, Sros_9116.
10) 2-Hydroxy-5-methyl-cis,cis-muconate <=> 2-Oxo-5-methyl-cis-muconate. Reaction R05389. No gene is listed for this step.
11) 2-Oxo-5-methyl-cis-muconate <=> 2-Hydroxy-cis-hex-2,4-dienoate. 2-Oxo-5-methyl-cis-muconate <=> 2-Hydroxy-cis-hex-2,4-dienoate + CO2 (R05374, EC 4.1.1.77). Catalysed by 2-oxo-3-hexenedioate decarboxylase: Sros_9112.
- Alternative to steps 9-11: 2-Hydroxy-5-methyl-cis,cis-muconic semialdehyde <=> 2-Hydroxy-cis-hex-2,4-dienoate. 2-Hydroxy-5-methyl-cis,cis-muconic semialdehyde + H2O <=> Formate + 2-Hydroxy-cis-hex-2,4-dienoate (R05865, EC 3.7.1.9). Catalysed by 2-hydroxymuconate-semialdehyde hydrolase: Sros_4719.
12) 2-Hydroxy-cis-hex-2,4-dienoate <=> 4-Hydroxy-2-oxohexanoic acid. Reaction R05864. No gene is listed for this step.
13) 4-Hydroxy-2-oxohexanoic acid <=> Pyruvate + Propanal. Reaction R05298. No gene is listed for this step.
14) Propanal <=> Propanoyl-CoA. Reaction R09097. No gene is listed for this step.

## Reaction sequence 9 (genes listed for only part of it)
1) L-Lysine <=> 5-Aminopentanamide. Reaction R00449. No gene is listed for this step.
2) 5-Aminopentanamide <=> 5-Aminopentanoate. 5-Aminopentanamide + H2O <=> 5-Aminopentanoate + Ammonia (R02273, EC 3.5.1.30). Catalysed by 5-aminopentanamidase: Sros_5048.
3) 5-Aminopentanoate <=> 5-Oxopentanoate. 5-Aminopentanoate + 2-Oxoglutarate <=> 5-Oxopentanoate + L-Glutamate (R02274, EC 2.6.1.48). Catalysed by 4-aminobutyrate aminotransferase / (S)-3-amino-2-methylpropionate transaminase / 5-aminovalerate transaminase: Sros_1956.
4) 5-Oxopentanoate <=> Glutarate. 5-Oxopentanoate + NAD+ + H2O <=> Glutarate + NADH + H+ (R02401, EC 1.2.1.20). Catalysed by succinate-semialdehyde dehydrogenase / glutarate-semialdehyde dehydrogenase: Sros_1175, Sros_3924, Sros_5743.
5) Glutarate + 2-Oxoglutarate <=> (S)-2-Hydroxyglutarate + Succinate. Reaction R12216. No gene is listed for this step.
6) (S)-2-Hydroxyglutarate <=> 2-Oxoglutarate. (S)-2-Hydroxyglutarate + Quinone <=> 2-Oxoglutarate + Hydroquinone (R12217, EC 1.1.5.13). Catalysed by (S)-2-hydroxyglutarate dehydrogenase: Sros_8880.
7) From the product of step 4: Glutarate <=> Glutaryl-CoA. Reaction R13035. No gene is listed for this step.
8) Glutaryl-CoA <=> Crotonoyl-CoA. Glutaryl-CoA + Electron-transferring flavoprotein <=> Crotonoyl-CoA + Reduced electron-transferring flavoprotein + CO2 (R02488, EC 1.3.8.6). Catalysed by glutaryl-CoA dehydrogenase: Sros_5749, Sros_6905, Sros_9061.
9) Crotonoyl-CoA <=> (S)-3-Hydroxybutanoyl-CoA. (S)-3-Hydroxybutanoyl-CoA <=> Crotonoyl-CoA + H2O (R03026, EC 4.2.1.17). Catalysed by enoyl-CoA hydratase: Sros_8123, Sros_8352.
10) (S)-3-Hydroxybutanoyl-CoA <=> Acetoacetyl-CoA. Reaction R01975. No gene is listed for this step.
11) Acetoacetyl-CoA <=> Acetyl-CoA. 2 Acetyl-CoA <=> CoA + Acetoacetyl-CoA (R00238, EC 2.3.1.16, 2.3.1.9). Catalysed by acetyl-CoA C-acetyltransferase: Sros_1054, Sros_1484, Sros_1534, Sros_1546, Sros_1697, Sros_2056, Sros_5456, Sros_8201, Sros_8290, Sros_8569; acetyl-CoA acyltransferase: Sros_1054, Sros_2056, Sros_8201, Sros_3621, Sros_6729.

## Reaction sequence 10
1) 5-Amino-6-(1-D-ribitylamino)uracil <=> 5-Amino-5-(4-hydroxybenzyl)-6-(D-ribitylimino)-5,6-dihydrouracil. 5-Amino-6-(1-D-ribitylamino)uracil + L-Tyrosine + S-Adenosyl-L-methionine <=> 5-Amino-5-(4-hydroxybenzyl)-6-(D-ribitylimino)-5,6-dihydrouracil + Iminoglycine + L-Methionine + 5'-Deoxyadenosine (R12161, EC 2.5.1.147). Catalysed by FO synthase: Sros_1376.
2) 5-Amino-5-(4-hydroxybenzyl)-6-(D-ribitylimino)-5,6-dihydrouracil <=> 7,8-Didemethyl-8-hydroxy-5-deazariboflavin. 5-Amino-5-(4-hydroxybenzyl)-6-(D-ribitylimino)-5,6-dihydrouracil + S-Adenosyl-L-methionine <=> 7,8-Didemethyl-8-hydroxy-5-deazariboflavin + Ammonia + L-Methionine + 5'-Deoxyadenosine (R12162, EC 4.3.1.32). Catalysed by FO synthase: Sros_1376.
3) New starting compound: (2S)-2-Phospholactate <=> (2S)-Lactyl-2-diphospho-5'-guanosine. (2S)-2-Phospholactate + GTP <=> (2S)-Lactyl-2-diphospho-5'-guanosine + Diphosphate (R09397, EC 2.7.7.68). Catalysed by 2-phospho-L-lactate/phosphoenolpyruvate guanylyltransferase: Sros_8012.
4) (2S)-Lactyl-2-diphospho-5'-guanosine + 7,8-Didemethyl-8-hydroxy-5-deazariboflavin <=> Coenzyme F420-0. 7,8-Didemethyl-8-hydroxy-5-deazariboflavin + (2S)-Lactyl-2-diphospho-5'-guanosine <=> Coenzyme F420-0 + GMP (R09398, EC 2.7.8.28). Catalysed by LPPG:FO 2-phospho-L-lactate transferase: Sros_1380.
5) Coenzyme F420-0 <=> Coenzyme F420-1. Coenzyme F420-0 + GTP + L-Glutamate <=> Coenzyme F420-1 + GDP + Orthophosphate (R09399, EC 6.3.2.31). Catalysed by dehydro coenzyme F420 reductase / coenzyme F420-0:L-glutamate ligase / coenzyme F420-1:gamma-L-glutamate ligase: Sros_1379.
6) Coenzyme F420-1 <=> Coenzyme F420. Coenzyme F420-1 + GTP + L-Glutamate <=> Coenzyme F420 + GDP + Orthophosphate (R09400, EC 6.3.2.34). Catalysed by dehydro coenzyme F420 reductase / coenzyme F420-0:L-glutamate ligase / coenzyme F420-1:gamma-L-glutamate ligase: Sros_1379.

## Reaction sequence 11 (genes listed for only part of it)
1) Sulfate <=> Adenylyl sulfate. ATP + Sulfate <=> Diphosphate + Adenylyl sulfate (R00529, EC 2.7.7.4). Catalysed by sulfate adenylyltransferase subunit 1: Sros_8600; sulfate adenylyltransferase subunit 2: Sros_8601; sulfate adenylyltransferase: Sros_8587.
2) Adenylyl sulfate <=> 3'-Phosphoadenylyl sulfate. Reaction R00509. No gene is listed for this step.
3) 3'-Phosphoadenylyl sulfate <=> Sulfite. Thioredoxin + 3'-Phosphoadenylyl sulfate <=> Thioredoxin disulfide + Sulfite + Adenosine 3',5'-bisphosphate (R02021, EC 1.8.4.8). Catalysed by phosphoadenosine phosphosulfate reductase: Sros_6697.
4) Sulfite <=> Hydrogen sulfide. Hydrogen sulfide + 3 NADP+ + 3 H2O <=> Sulfite + 3 NADPH + 3 H+ (R00858, EC 1.8.1.2). Catalysed by sulfite reductase (NADPH) flavoprotein alpha-component: Sros_4122; anaerobic sulfite reductase subunit B: Sros_4824. Alternatively: Hydrogen sulfide + 6 Oxidized ferredoxin + 3 H2O <=> Sulfite + 6 Reduced ferredoxin + 6 H+ (R00859, EC 1.8.7.1). Catalysed by sulfite reductase (ferredoxin): Sros_6695.

## Reaction sequence 12 (genes listed for only part of it)
1) 3,4-Dihydroxyphenylacetate <=> 2-Hydroxy-5-carboxymethylmuconate semialdehyde. 3,4-Dihydroxyphenylacetate + Oxygen <=> 2-Hydroxy-5-carboxymethylmuconate semialdehyde (R03303, EC 1.13.11.15). Catalysed by 3,4-dihydroxyphenylacetate 2,3-dioxygenase: Sros_7503, Sros_7520.
2) 2-Hydroxy-5-carboxymethylmuconate semialdehyde <=> 5-Carboxymethyl-2-hydroxymuconate. 2-Hydroxy-5-carboxymethylmuconate semialdehyde + NAD+ + H2O <=> 5-Carboxymethyl-2-hydroxymuconate + NADH + H+ (R04418, EC 1.2.1.60). Catalysed by 5-carboxymethyl-2-hydroxymuconic-semialdehyde dehydrogenase: Sros_7524.
3) 5-Carboxymethyl-2-hydroxymuconate <=> 5-Carboxy-2-oxohept-3-enedioate. Reaction R04379. No gene is listed for this step.
4) 5-Carboxy-2-oxohept-3-enedioate <=> 2-Hydroxyhepta-2,4-dienedioate. 5-Carboxy-2-oxohept-3-enedioate <=> 2-Hydroxyhepta-2,4-dienedioate + CO2 (R04380, EC 4.1.1.68). Catalysed by 5-oxopent-3-ene-1,2,5-tricarboxylate decarboxylase / 2-hydroxyhepta-2,4-diene-1,7-dioate isomerase: Sros_7522.
5) 2-Hydroxyhepta-2,4-dienedioate <=> 2-Oxohept-3-enedioate. 2-Oxohept-3-enedioate <=> 2-Hydroxyhepta-2,4-dienedioate (R04134, EC 5.3.3.-). Catalysed by 5-oxopent-3-ene-1,2,5-tricarboxylate decarboxylase / 2-hydroxyhepta-2,4-diene-1,7-dioate isomerase: Sros_7522.

## Reaction sequence 13 (genes listed for only part of it)
1) Nitrate <=> Nitrite. Reaction R00798 (Sros_5925, Sros_1924, Sros_5441, Sros_1923, Sros_5442, Sros_5926, Sros_1921, Sros_5444), as in step 1 of reaction sequence 3.
2) Nitrite <=> Nitric oxide. Nitric oxide + H2O + Ferricytochrome c <=> Nitrite + Ferrocytochrome c + H+ (R00783, EC 1.7.2.1). Catalysed by nitrite reductase (NO-forming): Sros_4252. Alternatively: Nitric oxide + H2O + Oxidized azurin <=> Nitrite + Reduced azurin + H+ (R00785, EC 1.7.2.1). Catalysed by nitrite reductase (NO-forming): Sros_4252.
3) Nitric oxide <=> Nitrous oxide. Reaction R00294. No gene is listed for this step.
4) Nitrous oxide <=> Nitrogen. Reaction R02804. No gene is listed for this step.

## Further reactions
- Acetyl-CoA <=> Malonyl-CoA. ATP + Acetyl-CoA + HCO3- <=> ADP + Orthophosphate + Malonyl-CoA (R00742, EC 6.4.1.2). Catalysed by acetyl-CoA carboxylase, biotin carboxylase subunit: Sros_4193, Sros_8318; acetyl-CoA carboxylase biotin carboxyl carrier protein: Sros_4192, Sros_8317; acetyl-CoA/propionyl-CoA/long-chain acyl-CoA carboxylase, biotin carboxylase, biotin carboxyl carrier protein: Sros_1299, Sros_3798; acetyl-CoA/propionyl-CoA carboxylase carboxyl transferase subunit: Sros_7058.
- 3-Hydroxypropionyl-CoA <=> Propenoyl-CoA. 3-Hydroxypropionyl-CoA <=> Propenoyl-CoA + H2O (R03045, EC 4.2.1.17). Catalysed by enoyl-CoA hydratase: Sros_8123, Sros_8352.
- Propanoyl-CoA <=> (S)-Methylmalonyl-CoA. ATP + Propanoyl-CoA + HCO3- <=> ADP + Orthophosphate + (S)-Methylmalonyl-CoA (R01859, EC 6.4.1.3). Catalysed by acetyl-CoA/propionyl-CoA/long-chain acyl-CoA carboxylase, biotin carboxylase, biotin carboxyl carrier protein: Sros_1299, Sros_3798; acetyl-CoA/propionyl-CoA carboxylase carboxyl transferase subunit: Sros_7058; propionyl-CoA/long-chain acyl-CoA carboxylase carboxyl transferase subunit: Sros_1320; acyl-CoA carboxylase epsilon subunit: Sros_7006.
- (S)-Methylmalonyl-CoA <=> (R)-Methylmalonyl-CoA. (R)-Methylmalonyl-CoA <=> (S)-Methylmalonyl-CoA (R02765, EC 5.1.99.1). Catalysed by methylmalonyl-CoA/ethylmalonyl-CoA epimerase: Sros_1696.
- (R)-Methylmalonyl-CoA <=> Succinyl-CoA (R00833, EC 5.4.99.2). Catalysed by methylmalonyl-CoA mutase: Sros_3187, Sros_3188.
- (2S)-Ethylmalonyl-CoA <=> (2R)-Ethylmalonyl-CoA (R09979, EC 5.1.99.1). Catalysed by methylmalonyl-CoA/ethylmalonyl-CoA epimerase: Sros_1696.
- Oxaloacetate + Acetyl-CoA <=> Citrate. Citrate + CoA <=> Acetyl-CoA + H2O + Oxaloacetate (R00351, EC 2.3.3.1, 2.3.3.5). Catalysed by citrate synthase: Sros_1005; 2-methylcitrate synthase: Sros_1252.
- Isocitrate <=> Oxalosuccinate. Isocitrate + NADP+ <=> Oxalosuccinate + NADPH + H+ (R01899, EC 1.1.1.42). Catalysed by isocitrate dehydrogenase: Sros_1254.
- Oxalosuccinate <=> 2-Oxoglutarate. Oxalosuccinate <=> 2-Oxoglutarate + CO2 (R00268, EC 1.1.1.42). Catalysed by isocitrate dehydrogenase: Sros_1254.
- 2-Oxoglutarate <=> L-Glutamate. L-Glutamate + NADP+ + H2O <=> 2-Oxoglutarate + Ammonia + NADPH + H+ (R00248, EC 1.4.1.13, 1.4.1.3, 1.4.1.4). Catalysed by glutamate dehydrogenase (NAD(P)+): Sros_2327; glutamate dehydrogenase (NADP+): Sros_5524; glutamate synthase (NADPH) large chain: Sros_2949; glutamate synthase (NADPH) small chain: Sros_2950.
- Glycine <=> L-Serine. 5,10-Methylenetetrahydrofolate + Glycine + H2O <=> Tetrahydrofolate + L-Serine (R00945, EC 2.1.2.1). Catalysed by glycine hydroxymethyltransferase: Sros_1661, Sros_3925, Sros_6691.
- D-Glycerate <=> 2-Phospho-D-glycerate. D-Glycerate + ATP <=> 2-Phospho-D-glycerate + ADP (R08572, EC 2.7.1.165). Catalysed by glycerate 2-kinase: Sros_2777.
- 2-Phospho-D-glycerate <=> Phosphoenolpyruvate. 2-Phospho-D-glycerate <=> Phosphoenolpyruvate + H2O (R00658, EC 4.2.1.11). Catalysed by enolase 1/2/3: Sros_8581.
- trans-Cinnamate <=> cis-3-(3-Carboxyethenyl)-3,5-cyclohexadiene-1,2-diol. trans-Cinnamate + Oxygen + NADH + H+ <=> cis-3-(3-Carboxyethenyl)-3,5-cyclohexadiene-1,2-diol + NAD+ (R06783, EC 1.14.12.19). Catalysed by 3-phenylpropionate/trans-cinnamate dioxygenase ferredoxin reductase component: Sros_1897, Sros_4928, Sros_7492; 3-phenylpropionate/trans-cinnamate dioxygenase ferredoxin component: Sros_5985.

The pathway described above: Microbial metabolism in diverse environments - Streptosporangium roseum
KEGG pathway sro01120
Class: Pathway map
